One subsystem of 784.27 (emmamglass/PATHGENN), a genome-scale metabolic model of Orientia tsutsugamushi: 3 reactions and 2 genes.
The model file names no subsystems; reactions are grouped by the subsystem or pathway that their identifiers have in BiGG, VMH, KEGG or MetaCyc, so a group may be only a fragment of its pathway.
Gene identifiers with a prefix, such as ots:OTBS_0599, appear to be sequence matches in KEGG and can belong to other species.

- UDP-MurNAc + NADP <=> UDP-N-acetylglucosamine enolpyruvate + NADPH + H+ in the cytosol. UDP-N-acetylmuramate:NADP+ oxidoreductase (EC 1.1.1.158, 1.3.1.98), encoded by ots:OTBS_0599.
- UDP-MurNAc + NAD <=> NADH + H+ + UDP-N-acetylglucosamine enolpyruvate in the cytosol. UDP-N-acetylmuramate:NADP+ oxidoreductase (EC 1.1.1.158, 1.3.1.98), encoded by ots:OTBS_0599.
- UDP-N-acetylglucosamine + Phosphoenolpyruvate => UDP-N-acetylglucosamine enolpyruvate + Phosphate in the cytosol. Phosphoenolpyruvate:Udp-N-Acetyl-D-Glucosamine 1-Carboxyvinyl-Transferase (EC 2.5.1.7), encoded by ott:OTT_0906.

Subsystem: Amino sugar and nucleotide sugar metabolism